AGORA2 Salmonella enterica subsp enterica serovar Agona str 52 F 08: Arginine and proline metabolism
Organism: Salmonella enterica subsp enterica serovar Agona str 52 F 08
44 reactions and 68 genes.

reaction | equation | compartment | EC | gene rule | PMID
1-Pyrroline-4-hydroxy-2-carboxylate aminohydrolase (decyclizing) | 1-Pyrroline-4-hydroxy-2-carboxylate + H2O + H+ ⇌ 2,5-Dioxopentanoate + Ammonium | cytosol | 3.5.4.22 | SA52_RS08500 | -
5-deoxyadenosine nuclosidase | 5-Deoxyadenosine + H2O → 5-deoxyribose + Adenine | cytosol | - | - | -
acetylornithine transaminase | N(2)-acetyl-L-ornithine + 2-Oxoglutarate ⇌ 2-acetamido-5-oxopentanoate + L-glutamate | cytosol | 2.6.1.11 | 1265655.3.3741_7.peg | -
glutamate 5-kinase | ATP + L-glutamate → ADP + L-Glutamate 5-phosphate | cytosol | 2.7.2.11 | 1265655.3.4016.peg | -
Glutamate-5-semialdehyde dehydrogenase, reversible | L-Glutamate 5-phosphate + H+ + NADPH ⇌ L-Glutamate 5-semialdehyde + NADP+ + phosphate | cytosol | 1.2.1.41 | SA52_RS24735 | -
ornithine transacetylase | N(2)-acetyl-L-ornithine + L-glutamate ⇌ N-acetyl-L-glutamate(2-) + Ornithine | cytosol | 2.3.1.35 | 1265655.3.3742.peg | -
acetylglutamate kinase | N-acetyl-L-glutamate(2-) + ATP → N-acetyl-L-gamma-glutamyl phosphate(3-) + ADP | cytosol | 2.7.2.8 | (WP_001068660.1 or SA52_RS23515) or (SA52_RS23515 or WP_001068660.1) | -
L-Arginine:glycine amidinotransferase | 4-Aminobutanoate + L-arginine ⇌ 4-Guanidinobutanoate + Ornithine | cytosol | - | SA52_RS23545 or SA52_RS12015 or SA52_RS25660 or WP_000130175.1 | -
4-Guanidinobutanoate amidinohydrolase | 4-Guanidinobutanoate + H2O ⇌ 4-Aminobutanoate + Urea | cytosol | - | SA52_RS15750 or WP_001180680.1 | -
Adenosylmethionine Decarboxylase | S-Adenosyl-L-methionine + H+ → S-Adenosylmethioninamine + CO2 | cytosol | 4.1.1.50 | SA52_RS24935 | -
allophanate hydrolase | Allophanate + H2O + 3 H+ → 2 CO2 + 2 Ammonium | cytosol | 3.5.1.54 | SA52_RS07900 and SA52_RS07905 | -
amidase | 4-Guanidinobutanamide + H2O → 4-Guanidinobutanoate + Ammonium | cytosol | 3.5.1.4 | SA52_RS24665 | -
amidase | H2O + 2-Phenylacetamide → Ammonium + phenylacetate | cytosol | 3.5.1.4 | SA52_RS24665 | -
amidase | Acetamide + H2O → Acetate + Ammonium | cytosol | 3.5.1.4 | SA52_RS24665 | -
amidase | Acrylamide + H2O → acrylate + Ammonium | cytosol | 3.5.1.4 | SA52_RS24665 | -
Arginine deiminase | L-arginine + H2O → L-citrulline + Ammonium | cytosol | 3.5.3.6 | (SA52_RS26460 or WP_000410847.1) or (WP_000410847.1 or SA52_RS26460) | -
arginine decarboxylase | L-arginine + H+ → agmatinium(2+) + CO2 | cytosol | 4.1.1.19 | SA52_RS16665 or SA52_RS11015 or (WP_000978690.1 or WP_001278580.1) | -
agmatinase | agmatinium(2+) + H2O → Putrescine + Urea | cytosol | 3.5.3.11 | WP_000105550.1 or SA52_RS10970 | -
Spermidine:putrescine 4-aminobutyltransferase | Putrescine + Spermidine ⇌ trimethylenediaminium + Homospermidine | cytosol | - | WP_000197213.1 or SA52_RS23595 | -
Putrescine:putrescine 4-aminobutyltransferase (ammonia-forming) | 2 Putrescine ⇌ Homospermidine + Ammonium | cytosol | - | SA52_RS23595 or WP_000197213.1 | -
Putrescine Transaminase | 2-Oxoglutarate + Putrescine → 4-Aminobutanal + L-glutamate | cytosol | 2.6.1.29 | SA52_RS16290 or WP_000581214.1 | -
Arginine racemase | L-arginine ⇌ D-arginine | cytosol | - | SA52_RS23860 or SA52_RS07495 | -
Arginine succinyltransferase | L-arginine + Succinyl-CoA → CoA + H+ + N2-Succinyl-L-arginine | cytosol | 2.3.1.109 | SA52_RS20365 or WP_001263885.1 | -
Succinylarginine dihydrolase | 2 H2O + 2 H+ + N2-Succinyl-L-arginine → CO2 + 2 Ammonium + N2-Succinyl-L-ornithine | cytosol | 2.6.1.69 | (SA52_RS20355 or WP_000123949.1) or (SA52_RS26460 or WP_000410847.1) | -
Succinylornithine transaminase | 2-Oxoglutarate + N2-Succinyl-L-ornithine → L-glutamate + N2-Succinyl-L-glutamate 5-semialdehyde | cytosol | 2.6.1.81 | SA52_RS20370 | -
Succinylglutamic semialdehyde dehydrogenase | H2O + NAD+ + N2-Succinyl-L-glutamate 5-semialdehyde → 2 H+ + NADH + N2-Succinyl-L-glutamate | cytosol | 1.2.1.71 | SA52_RS20360 | -
Succinylglutamate desuccinylase | H2O + N2-Succinyl-L-glutamate → L-glutamate + Succinate | cytosol | 3.5.1.96 | (SA52_RS20350 or WP_000368450.1) or (SA52_RS20350 or WP_000368450.1) | -
Carbamate kinase | ATP + CO2 + Ammonium ⇌ ADP + Carbamoyl phosphate + 2 H+ | cytosol | 2.7.2.2 | WP_000855343.1 or WP_000428749.1 or SA52_RS09065 or SA52_RS26465 | -
N-acetylornithine carbamoyltransferase | N(2)-acetyl-L-ornithine + Carbamoyl phosphate → N-Acetyl-L-citrulline + phosphate | cytosol | 2.1.3.9 | WP_000593034.1 or WP_000098645.1 or SA52_RS12020 or SA52_RS10960 or WP_000087326.1 | -
Creatinine iminohydrolase | creatinine + H2O + H+ ⇌ N-Methylhydantoin + Ammonium | cytosol | - | SA52_RS18660 or WP_001176284.1 | -
L-Erythro-4-Hydroxyglutamate:2-Oxoglutarate Aminotransferase | 2-Oxoglutarate + erythro-4-hydroxy-L-glutamate(1-) → 4-hydroxy-2-oxoglutarate(2-) + L-glutamate | cytosol | 2.6.1.1 | WP_000462653.1 or SA52_RS19885 | -
2-dehydro-3-deoxy-phosphogluconate aldolase | 4-hydroxy-2-oxoglutarate(2-) ⇌ glyoxylate + Pyruvate | cytosol | 4.1.2.14 | ((SA52_RS14355 or SA52_RS17365 or SA52_RS26560) and SA52_RS17365) or (SA52_RS17365 or SA52_RS26560 or SA52_RS14355) | -
gamma-glutamyl-gamma aminobutyric acid dehydrogenase | gamma-glutamyl-gamma-butyraldehyde + H2O + NADP+ ⇌ gamma-glutamyl-gamma aminobutyric acid + 2 H+ + NADPH | cytosol | 1.2.1.- | WP_001289141.1 or SA52_RS15480 or WP_000799940.1 | -
Gamma-glutamyl-gamma aminobutyric acid dehydrogenase, NAD | gamma-glutamyl-gamma-butyraldehyde + H2O + NAD+ ⇌ gamma-glutamyl-gamma aminobutyric acid + 2 H+ + NADH | cytosol | 1.2.1.- | WP_000799940.1 or SA52_RS15480 or WP_001289141.1 | -
S-Adenosyl-L-methionine:[myelin-basic-protein]-arginine N-omega methyltransferase | S-Adenosyl-L-methionine + [Myeline basic protein] L-arginine ⇌ S-Adenosyl-L-homocysteine + H+ + [Myeline basic protein] N(omega)-methyl-L-arginine | cytosol | - | WP_000095952.1 | -
methylthioadenosine nucleosidase | 5-Methylthioadenosine + H2O → 5-Methylthio-D-ribose + Adenine | cytosol | 3.2.2.16 | SA52_RS25855 and SA52_RS25855 | -
L-ProlineNADP+ 5-oxidoreductase | NADP+ + L-proline ⇌ 1-Pyrroline-5-carboxylate + 2 H+ + NADPH | cytosol | 1.5.1.2 | WP_000412193.1 or SA52_RS08360 | -
L-ProlineNAD+ 5-Oxidoreductase | NAD+ + L-proline → 1-Pyrroline-5-carboxylate + 2 H+ + NADH | cytosol | 1.5.1.2, 1.5.99.8 | SA52_RS08360 or WP_000412193.1 | -
Proline Dehydrogenase | FAD + L-proline → 1-Pyrroline-5-carboxylate + FADH2 + H+ | cytosol | 1.5.-.-, 1.5.99.8 | SA52_RS27990 or SA52_RS20220 | -
Proline dehydrogenase (trans-4-Hydroxy-L-proline) | trans-4-hydroxy-L-proline + FAD ⇌ L-1-Pyrroline-3-hydroxy-5-carboxylate + FADH2 + H+ | cytosol | 1.5.99.8 | SA52_RS20220 or SA52_RS27990 | -
Glutathionylspermidine amidase | Glutathionylspermidine + H2O → Reduced glutathione + Spermidine | cytosol | 3.5.1.78 | SA52_RS11255 | -
Glutathionylspermidine synthetase | ATP + Reduced glutathione + Spermidine → ADP + Glutathionylspermidine + H+ + phosphate | cytosol | 6.3.1.8 | WP_000442833.1 or SA52_RS11255 | -
Spermidine acetyltransferase | Acetyl-CoA + Spermidine → N(1)-acetylspermidinium(2+) + CoA + H+ | cytosol | 2.3.1.57 | WP_000199997.1 or SA52_RS19710 | -
Spermidine acetyltransferase (N8) | Acetyl-CoA + Spermidine → CoA + H+ + N(8)-acetylspermidinium(2+) | cytosol | 2.3.1.57, 2.6.1.29 | WP_000199997.1 or SA52_RS19710 | -